Pathway: Citrate cycle (TCA cycle) - Sphingobium sp. YG1
KEGG pathway spyg00020
Organism: Sphingobium sp. YG1 (Prokaryotes > Bacteria > Alphaproteobacteria > Sphingobium)
Derived from the reference map by orthology, which does not show that the pathway is active here.
Class: Metabolism > Carbohydrate metabolism

The citrate cycle (TCA cycle, Krebs cycle) is an important aerobic pathway for the final steps of the oxidation of carbohydrates and fatty acids. The cycle starts with acetyl-CoA, the activated form of acetate, derived from glycolysis and pyruvate oxidation for carbohydrates and from beta oxidation of fatty acids. The two-carbon acetyl group in acetyl-CoA is transferred to the four-carbon compound of oxaloacetate to form the six-carbon compound of citrate. In a series of reactions two carbons in citrate are oxidized to CO2 and the reaction pathway supplies NADH for use in the oxidative phosphorylation and other metabolic processes. The pathway also supplies important precursor metabolites including 2-oxoglutarate. At the end of the cycle the remaining four-carbon part is transformed back to oxaloacetate. According to the genome sequence data, many organisms seem to lack genes for the full cycle, but contain genes for specific segments.

[Citrate cycle (TCA cycle, Krebs cycle) (module M00009, complete in this genome)]
1) Acetyl-CoA + Oxaloacetate <=> Citrate. Citrate + CoA <=> Acetyl-CoA + H2O + Oxaloacetate (R00351, EC 2.3.3.1). Catalysed by citrate synthase: YGS_C1P1206.
2) Citrate <=> Isocitrate. Citrate <=> cis-Aconitate + H2O (R01325, EC 4.2.1.3). Catalysed by aconitate hydratase: YGS_C1P1486; aconitate hydratase 2 / 2-methylisocitrate dehydratase: YGS_C1P1487. Then: Isocitrate <=> cis-Aconitate + H2O (R01900, EC 4.2.1.3). Catalysed by aconitate hydratase: YGS_C1P1486; aconitate hydratase 2 / 2-methylisocitrate dehydratase: YGS_C1P1487. Alternatively: Citrate <=> Isocitrate (R01324, EC 4.2.1.3). Catalysed by aconitate hydratase: YGS_C1P1486; aconitate hydratase 2 / 2-methylisocitrate dehydratase: YGS_C1P1487.
3) Isocitrate => 2-Oxoglutarate. Isocitrate + NADP+ <=> Oxalosuccinate + NADPH + H+ (R01899, EC 1.1.1.42). Catalysed by isocitrate dehydrogenase: YGS_C1P1596. Then: Oxalosuccinate <=> 2-Oxoglutarate + CO2 (R00268, EC 1.1.1.42). Catalysed by isocitrate dehydrogenase: YGS_C1P1596. Alternatively: Isocitrate + NADP+ <=> 2-Oxoglutarate + CO2 + NADPH + H+ (R00267, EC 1.1.1.42). Catalysed by isocitrate dehydrogenase: YGS_C1P1596.
4) 2-Oxoglutarate + Enzyme N6-(lipoyl)lysine => [Dihydrolipoyllysine-residue succinyltransferase] S-succinyldihydrolipoyllysine. 2-Oxoglutarate + Thiamin diphosphate <=> 3-Carboxy-1-hydroxypropyl-ThPP + CO2 (R00621, EC 1.2.4.2). Catalysed by 2-oxoglutarate dehydrogenase E1 component: YGS_C1P0319. Then: 3-Carboxy-1-hydroxypropyl-ThPP + Enzyme N6-(lipoyl)lysine <=> [Dihydrolipoyllysine-residue succinyltransferase] S-succinyldihydrolipoyllysine + Thiamin diphosphate (R03316, EC 1.2.4.2). Catalysed by 2-oxoglutarate dehydrogenase E1 component: YGS_C1P0319. Alternatively: 2-Oxoglutarate + Enzyme N6-(lipoyl)lysine <=> [Dihydrolipoyllysine-residue succinyltransferase] S-succinyldihydrolipoyllysine + CO2 (R01700, EC 1.2.4.2). Catalysed by 2-oxoglutarate dehydrogenase E1 component: YGS_C1P0319.
5) [Dihydrolipoyllysine-residue succinyltransferase] S-succinyldihydrolipoyllysine <=> Succinyl-CoA + Enzyme N6-(dihydrolipoyl)lysine. Succinyl-CoA + Enzyme N6-(dihydrolipoyl)lysine <=> CoA + [Dihydrolipoyllysine-residue succinyltransferase] S-succinyldihydrolipoyllysine (R02570, EC 2.3.1.61). Catalysed by 2-oxoglutarate dehydrogenase E2 component (dihydrolipoamide succinyltransferase): YGS_C1P0320.
6) Enzyme N6-(dihydrolipoyl)lysine <=> Enzyme N6-(lipoyl)lysine. Enzyme N6-(dihydrolipoyl)lysine + NAD+ <=> Enzyme N6-(lipoyl)lysine + NADH + H+ (R07618, EC 1.8.1.4). Catalysed by dihydrolipoyl dehydrogenase: YGS_C1P0942, YGS_C1P0322.
7) Succinyl-CoA <=> Succinate. ATP + Succinate + CoA <=> ADP + Orthophosphate + Succinyl-CoA (R00405, EC 6.2.1.5). Catalysed by succinyl-CoA synthetase alpha subunit: YGS_C1P0318; succinyl-CoA synthetase beta subunit: YGS_C1P1617. Alternatively: Succinyl-CoA + Acetate <=> Acetyl-CoA + Succinate (R10343, EC 2.8.3.18). Catalysed by succinyl-CoA:acetate CoA-transferase: YGS_C1P2197.
8) Succinate <=> Fumarate. Quinone + Succinate <=> Hydroquinone + Fumarate (R02164, EC 1.3.5.1). Catalysed by succinate dehydrogenase flavoprotein subunit: YGS_C1P1870; succinate dehydrogenase iron-sulfur subunit: YGS_C1P0313; succinate dehydrogenase cytochrome b subunit: YGS_C1P1872; succinate dehydrogenase membrane anchor subunit: YGS_C1P1871.
9) Fumarate <=> (S)-Malate. (S)-Malate <=> Fumarate + H2O (R01082, EC 4.2.1.2). Catalysed by fumarate hydratase, class I: YGS_C1P2414; fumarate hydratase, class II: YGS_C1P3021.
10) (S)-Malate => Oxaloacetate. (S)-Malate + NAD+ <=> Oxaloacetate + NADH + H+ (R00342, EC 1.1.1.37). Catalysed by malate dehydrogenase: YGS_C1P0316. Alternatively: (S)-Malate + Quinone <=> Oxaloacetate + Hydroquinone (R00361, EC 1.1.5.4). Catalysed by malate dehydrogenase (quinone): YGS_C1P0854.

[Pyruvate oxidation, pyruvate => acetyl-CoA (module M00307, complete in this genome)]
1) Pyruvate + Thiamin diphosphate => 2-(alpha-Hydroxyethyl)thiamine diphosphate. Pyruvate + Thiamin diphosphate <=> 2-(alpha-Hydroxyethyl)thiamine diphosphate + CO2 (R00014, EC 1.2.4.1). Catalysed by pyruvate dehydrogenase E1 component subunit alpha: YGS_C1P0586; pyruvate dehydrogenase E1 component subunit beta: YGS_C1P0587.
2) 2-(alpha-Hydroxyethyl)thiamine diphosphate + Enzyme N6-(lipoyl)lysine <=> [Dihydrolipoyllysine-residue acetyltransferase] S-acetyldihydrolipoyllysine + Thiamin diphosphate (R03270, EC 1.2.4.1). Catalysed by pyruvate dehydrogenase E1 component subunit alpha: YGS_C1P0586; pyruvate dehydrogenase E1 component subunit beta: YGS_C1P0587.
3) [Dihydrolipoyllysine-residue acetyltransferase] S-acetyldihydrolipoyllysine <=> Acetyl-CoA + Enzyme N6-(dihydrolipoyl)lysine. Acetyl-CoA + Enzyme N6-(dihydrolipoyl)lysine <=> CoA + [Dihydrolipoyllysine-residue acetyltransferase] S-acetyldihydrolipoyllysine (R02569, EC 2.3.1.12). Catalysed by pyruvate dehydrogenase E2 component (dihydrolipoyllysine-residue acetyltransferase): YGS_C1P0940.
- Alternative to steps 1-3: Pyruvate => Acetyl-CoA. Pyruvate + CoA + NAD+ <=> Acetyl-CoA + CO2 + NADH + H+ (R00209, EC 1.2.1.104). Catalysed by pyruvate dehydrogenase E1 component subunit alpha: YGS_C1P0586; pyruvate dehydrogenase E1 component subunit beta: YGS_C1P0587; dihydrolipoyl dehydrogenase: YGS_C1P0942, YGS_C1P0322; pyruvate dehydrogenase E2 component (dihydrolipoyllysine-residue acetyltransferase): YGS_C1P0940.
4) Enzyme N6-(dihydrolipoyl)lysine <=> Enzyme N6-(lipoyl)lysine. Reaction R07618 (YGS_C1P0942, YGS_C1P0322), as in step 6 of module M00009.

[Further reactions]
- Oxaloacetate => Phosphoenolpyruvate. ATP + Oxaloacetate <=> ADP + Phosphoenolpyruvate + CO2 (R00341, EC 4.1.1.49). Catalysed by phosphoenolpyruvate carboxykinase (ATP): YGS_C1P0049.

[Compounds on the reference map, across all species]
Pyruvate; Acetyl-CoA; 2-Oxoglutarate; Oxaloacetate; Succinate; Thiamin diphosphate; Phosphoenolpyruvate; Succinyl-CoA; Fumarate; (S)-Malate; Citrate; Isocitrate; cis-Aconitate; 2-(alpha-Hydroxyethyl)thiamine diphosphate; Oxalosuccinate; 3-Carboxy-1-hydroxypropyl-ThPP; Enzyme N6-(lipoyl)lysine; Enzyme N6-(dihydrolipoyl)lysine; [Dihydrolipoyllysine-residue succinyltransferase] S-succinyldihydrolipoyllysine; [Dihydrolipoyllysine-residue acetyltransferase] S-acetyldihydrolipoyllysine

[Modules complete in this genome]
- Citrate cycle, first carbon oxidation, oxaloacetate => 2-oxoglutarate (M00010)
- Citrate cycle, second carbon oxidation, 2-oxoglutarate => oxaloacetate (M00011)
- Gluconeogenesis, oxaloacetate => fructose-6P (M00003)
- Citrate cycle (TCA cycle, Krebs cycle) (M00009)
- Pyruvate oxidation, pyruvate => acetyl-CoA (M00307)

[Related pathways]
- Glycolysis / Gluconeogenesis; Ascorbate and aldarate metabolism; Fatty acid biosynthesis; Fatty acid elongation; Fatty acid degradation; Oxidative phosphorylation; Arginine biosynthesis; Alanine, aspartate and glutamate metabolism; Valine, leucine and isoleucine degradation; Tyrosine metabolism; D-Amino acid metabolism; Glyoxylate and dicarboxylate metabolism
